E. coli iJR904 (bioasp/meneco-pp): Purine and Pyrimidine Biosynthesis
Organism: an organism or community that the file does not name
23 reactions.
The model file names no subsystems; reactions are grouped by the subsystem or pathway that their identifiers have in BiGG, VMH, KEGG or MetaCyc, so a group may be only a fragment of its pathway.

1. Adenylosuccinate lyase, EC 4.3.2.2
   (S)-2-[5-Amino-1-(5-phospho-D-ribosyl)imidazole-4-carboxamido]succinate <=> 5-Amino-1-(5-Phospho-D-ribosyl)imidazole-4-carboxamide + Fumarate  (cytosol)

2. Phosphoribosylaminoimidazolecarboxamide formyltransferase, EC 2.1.2.3
   10-Formyltetrahydrofolate + 5-Amino-1-(5-Phospho-D-ribosyl)imidazole-4-carboxamide <=> 5,6,7,8-Tetrahydrofolate + 5-Formamido-1-(5-phospho-D-ribosyl)imidazole-4-carboxamide  (cytosol)

3. IMP cyclohydrolase, EC 2.1.2.3, 3.5.4.10
   H2O + IMP C10H11N4O8P <=> 5-Formamido-1-(5-phospho-D-ribosyl)imidazole-4-carboxamide  (cytosol)

4. Phosphoribosylglycinamide formyltransferase, EC 2.1.2.2
   10-Formyltetrahydrofolate + N1-(5-Phospho-D-ribosyl)glycinamide <=> N2-Formyl-N1-(5-phospho-D-ribosyl)glycinamide + H+ + 5,6,7,8-Tetrahydrofolate  (cytosol)

5. Phosphoribosylformylglycinamidine synthase, EC 6.3.5.3
   ATP C10H12N5O13P3 + N2-Formyl-N1-(5-phospho-D-ribosyl)glycinamide + gln-L + H2O => ADP C10H12N5O10P2 + H+ + glu-L + Phosphate + 2-(Formamido)-N1-(5-phospho-D-ribosyl)acetamidine  (cytosol)

6. Phosphoribosylaminoimidazole synthase, EC 6.3.3.1
   ATP C10H12N5O13P3 + 2-(Formamido)-N1-(5-phospho-D-ribosyl)acetamidine => ADP C10H12N5O10P2 + 2 H+ + Phosphate + 5-amino-1-(5-phospho-D-ribosyl)imidazole  (cytosol)

7. Phosphoribosylaminoimidazole carboxylase, EC 6.3.4.18
   5-amino-1-(5-phospho-D-ribosyl)imidazole + ATP C10H12N5O13P3 + Bicarbonate => ADP C10H12N5O10P2 + H+ + Phosphate + 5-phosphoribosyl-5-carboxyaminoimidazole  (cytosol)

8. Phosphoribosylaminoimidazole carboxylase (mutase rxn), EC 5.4.99.18
   5-amino-1-(5-phospho-D-ribosyl)imidazole-4-carboxylate <=> 5-phosphoribosyl-5-carboxyaminoimidazole  (cytosol)

9. Adenylsuccinate lyase, EC 4.3.2.2
   N6-(1,2-Dicarboxyethyl)-AMP <=> Fumarate + AMP C10H12N5O7P  (cytosol)

10. Fumarate dependent DHORD, EC 1.3.98.1
   (S)-Dihydroorotate + Fumarate => Succinate + Orotate C5H3N2O4  (cytosol)

11. Orotate phosphoribosyltransferase, EC 2.4.2.10
   Orotidine 5'-phosphate + Diphosphate <=> Orotate C5H3N2O4 + 5-Phospho-alpha-D-ribose 1-diphosphate  (cytosol)

12. Glutamine phosphoribosyldiphosphate amidotransferase, EC 2.4.2.14
   gln-L + H2O + 5-Phospho-alpha-D-ribose 1-diphosphate => glu-L + Diphosphate + 5-Phospho-beta-D-ribosylamine  (cytosol)

13. Phosphoribosylglycinamide synthase, EC 6.3.4.13
   ATP C10H12N5O13P3 + Glycine + 5-Phospho-beta-D-ribosylamine <=> ADP C10H12N5O10P2 + H+ + N1-(5-Phospho-D-ribosyl)glycinamide + Phosphate  (cytosol)

14. GAR transformylase-T, EC 2.1.2, 2.1.2.-
   ATP C10H12N5O13P3 + Formate + N1-(5-Phospho-D-ribosyl)glycinamide => N2-Formyl-N1-(5-phospho-D-ribosyl)glycinamide + ADP C10H12N5O10P2 + H+ + Phosphate  (cytosol)

15. Aspartate carbamoyltransferase, EC 2.1.3.2
   asp-L + Carbamoyl phosphate => H+ + Phosphate + N-Carbamoyl-L-aspartate  (cytosol)

16. Dihydroorotase, EC 3.5.2.3
   (S)-Dihydroorotate + H2O <=> H+ + N-Carbamoyl-L-aspartate  (cytosol)

17. CTP synthase (glutamine), EC 6.3.4.2
   ATP C10H12N5O13P3 + gln-L + H2O + UTP C9H11N2O15P3 => ADP C10H12N5O10P2 + 2 H+ + glu-L + CTP C9H12N3O14P3 + Phosphate  (cytosol)

18. Dihydoorotic acid dehydrogenase (quinone8)
   (S)-Dihydroorotate + Ubiquinone-8 => Orotate C5H3N2O4 + Ubiquinol-8  (cytosol)

19. Dihydroorotic acid (menaquinone-8)
   (S)-Dihydroorotate + Menaquinone 8 => Menaquinol 8 + Orotate C5H3N2O4  (cytosol)

20. GMP reductase, EC 1.7.1.7
   GMP C10H12N5O8P + 2 H+ + NADPH => IMP C10H11N4O8P + NADP+ + Ammonium  (cytosol)

21. Adenylosuccinate synthase, EC 6.3.4.4
   asp-L + GTP C10H12N5O14P3 + IMP C10H11N4O8P => 2 H+ + Phosphate + N6-(1,2-Dicarboxyethyl)-AMP + GDP C10H12N5O11P2  (cytosol)

22. IMP dehydrogenase, EC 1.1.1.205
   H2O + IMP C10H11N4O8P + NAD+ => H+ + Xanthosine 5'-phosphate + NADH  (cytosol)

23. Orotidine-5'-phosphate decarboxylase, EC 4.1.1.23
   H+ + Orotidine 5'-phosphate => CO2 + UMP C9H11N2O9P  (cytosol)